Mismatch repair - Enterobacter sp. N18-03635
KEGG pathway enb03430
Organism: Enterobacter sp. N18-03635 (Prokaryotes > Bacteria > Enterobacteria > Enterobacter)
Genes are placed on KEGG's reference pathway by orthology. The organism may not use every step.
Class: Genetic Information Processing > Replication and repair

## Genes
mutS (ELK40_18190): DNA mismatch repair protein MutS [K03555]
mutL (ELK40_02795): DNA mismatch repair endonuclease MutL [K03572]
mutH (ELK40_18590): DNA mismatch repair endonuclease MutH [K03573]
ELK40_21715: DNA helicase II [K03657; EC 5.6.2.4]
ELK40_05055: ATP-dependent helicase [K03657; EC 5.6.2.4]
ELK40_14755: exodeoxyribonuclease I [K01141; EC 3.1.11.1]
ELK40_16815: exodeoxyribonuclease VII large subunit [K03601; EC 3.1.11.6]
ELK40_05475: exodeoxyribonuclease VII small subunit [K03602; EC 3.1.11.6]
ELK40_13920: exodeoxyribonuclease X [K10857; EC 3.1.11.-]
recJ (ELK40_18800): single-stranded-DNA-specific exonuclease RecJ [K07462; EC 3.1.-.-]
ELK40_02330: single-stranded DNA-binding protein SSB1 [K03111]
ELK40_04735: DNA polymerase III subunit alpha [K02337; EC 2.7.7.7]
ELK40_00730: DNA polymerase III subunit beta [K02338; EC 2.7.7.7]
ELK40_05800: DNA polymerase III subunit gamma/tau [K02343; EC 2.7.7.7]
ELK40_06645: DNA polymerase III subunit delta [K02340; EC 2.7.7.7]
ELK40_08975: DNA polymerase III subunit delta' [K02341; EC 2.7.7.7]
ELK40_04895: DNA polymerase III subunit epsilon [K02342; EC 2.7.7.7]
ELK40_13910: DNA polymerase III subunit theta [K02345; EC 2.7.7.7]
ELK40_20205: DNA polymerase III subunit chi [K02339; EC 2.7.7.7]
ELK40_03790: DNA polymerase III subunit psi [K02344; EC 2.7.7.7]
ligA (ELK40_16435): NAD-dependent DNA ligase LigA [K01972; EC 6.5.1.2]
ligB (ELK40_01150): NAD-dependent DNA ligase LigB [K01972; EC 6.5.1.2]
ELK40_20920: adenine-specific DNA-methyltransferase [K06223; EC 2.1.1.72]
